# Cardiolipin Biosynthesis CL(a-13:0/a-17:0/i-24:0/a-17:0) (SMP0044596, PW045500)

Organism: Homo sapiens
Category: Disease

## Summary
Cardiolipin (CL) is an important component of the inner mitochondrial membrane where it constitutes about 20% of the total lipid composition. It is essential for the optimal function of numerous enzymes that are involved in mitochondrial energy metabolism. (Wikipedia) Cardiolipin biosynthesis occurs mainly in the mitochondria, but there also exists an alternative synthesis route for CDP-diacylglycerol that takes place in the endoplasmic reticulum. This second route may supplement this pathway. All membrane-localized enzymes are coloured dark green in the image. First, dihydroxyacetone phosphate (or glycerone phosphate) from glycolysis is used by the cytosolic enzyme glycerol-3-phosphate dehydrogenase [NAD(+)] to synthesize sn-glycerol 3-phosphate. Second, the mitochondrial outer membrane enzyme glycerol-3-phosphate acyltransferase esterifies an acyl-group to the sn-1 position of sn-glycerol 3-phosphate to form 1-acyl-sn-glycerol 3-phosphate (lysophosphatidic acid or LPA). Third, the enzyme 1-acyl-sn-glycerol-3-phosphate acyltransferase converts LPA into phosphatidic acid (PA or 1,2-diacyl-sn-glycerol 3-phosphate) by esterifying an acyl-group to the sn-2 position of the glycerol backbone. PA is then transferred to the inner mitochondrial membrane to continue cardiolipin synthesis. Fourth, magnesium-dependent phosphatidate cytidylyltransferase catalyzes the conversion of PA into CDP-diacylglycerol. Fifth, CDP-diacylglycerol--glycerol-3-phosphate 3-phosphatidyltransferase synthesizes phosphatidylglycerophosphate (PGP). Sixth, phosphatidylglycerophosphatase and protein-tyrosine phosphatase dephosphorylates PGP to form phosphatidylglycerol (PG). Last, cardiolipin synthase catalyzes the synthesis of cardiolipin by transferring a phosphatidyl group from a second CDP-diacylglycerol to PG. It requires a divalent metal cation cofactor. Newly synthesized cardiolipins undergo remodeling, a process carried out by the enzyme tafazzin. A mutated tafazzin gene disrupts this post-synthetic remodeling and causes Barth syndrome (BTHS), an X-linked human disease (PMID: 16973164). BTHS patients seem to lack acyl specificity and consequently, many potential cardiolipin species can exist (PMID: 16226238).

## Reactions and transport
1. NADH + Dihydroxyacetone phosphate + Hydrogen Ion => NAD + Glycerol 3-phosphate; catalysed by Glycerol-3-phosphate dehydrogenase [NAD(+)], cytoplasmic (GPD1)
2. Anteisotridecanoyl-CoA + Glycerol 3-phosphate => Coenzyme A + LPA(a-13:0/0:0); catalysed by Glycerol-3-phosphate acyltransferase 1, mitochondrial (GPAM)
3. Anteisoheptadecanoyl-CoA + LPA(a-13:0/0:0) => Coenzyme A + PA(a-13:0/a-17:0); catalysed by 1-acyl-sn-glycerol-3-phosphate acyltransferase epsilon (AGPAT5)
4. Cytidine triphosphate + PA(a-13:0/a-17:0) => CDP-DG(a-13:0/a-17:0) + Pyrophosphate; catalysed by Phosphatidate cytidylyltransferase 2 (CDS2); EC 2.7.7.41
5. CDP-DG(a-13:0/a-17:0) + Glycerol 3-phosphate => Cytidine monophosphate + PGP(a-13:0/a-17:0); catalysed by CDP-diacylglycerol--glycerol-3-phosphate 3-phosphatidyltransferase, mitochondrial (PGS1); EC 2.7.8.5
6. Water + PGP(a-13:0/a-17:0) => PG(a-13:0/a-17:0) + Phosphate; catalysed by Phosphatidylglycerophosphatase and protein-tyrosine phosphatase 1 (PTPMT1)
7. CDP-DG(i-24:0/a-17:0) + PG(a-13:0/a-17:0) => Cytidine monophosphate + CL(a-13:0/a-17:0/i-24:0/a-17:0); catalysed by Cardiolipin synthase (CRLS1)

## Linked pathways
Glycolysis via Dihydroxyacetone phosphate

## Proteins
Phosphatidate cytidylyltransferase 2 (CDS2, O95674); Cardiolipin synthase (CRLS1, Q9UJA2); CDP-diacylglycerol--glycerol-3-phosphate 3-phosphatidyltransferase, mitochondrial (PGS1, Q32NB8); Glycerol-3-phosphate acyltransferase 1, mitochondrial (GPAM, Q9HCL2); Glycerol-3-phosphate dehydrogenase [NAD(+)], cytoplasmic (GPD1, P21695); Phosphatidylglycerophosphatase and protein-tyrosine phosphatase 1 (PTPMT1, Q8WUK0); 1-acyl-sn-glycerol-3-phosphate acyltransferase epsilon (AGPAT5, Q9NUQ2)

## Metabolites
Anteisoheptadecanoyl-CoA; Anteisotridecanoyl-CoA; CDP-DG(a-13:0/a-17:0); CDP-DG(i-24:0/a-17:0); CL(a-13:0/a-17:0/i-24:0/a-17:0); Coenzyme A; Cytidine monophosphate; Cytidine triphosphate; Dihydroxyacetone phosphate; Glycerol 3-phosphate; Hydrogen Ion; LPA(a-13:0/0:0); NAD; NADH; PA(a-13:0/a-17:0); PG(a-13:0/a-17:0); PGP(a-13:0/a-17:0); Phosphate; Pyrophosphate; Water

## References
PMID 16678169, PMID 21173190, PMID 22409430, PMID 18238778, PMID 16460752, PMID 24549054, PMID 7772607, PMID 14702039, PMID 17974005